Folate metabolism in Listeria monocytogenes SLCC 7179
Subsystem of AGORA 1.03 Listeria monocytogenes SLCC 7179, a genome-scale metabolic model of Listeria monocytogenes SLCC 7179. It holds 26 reactions and 15 genes.

1. 4-amino-4-deoxychorismate synthase, EC 2.6.1.85
   chorismate + L-glutamine -> 4-amino-4-deoxychorismate + L-glutamate(1-)  (cytosol)
   Genes: 879090.7.peg.2735 or 879090.7.peg.2734 or 879090.7.peg.1609

2. 4-aminobenzoate synthase, EC 4.1.3.38
   4-amino-4-deoxychorismate -> 4-Aminobenzoate + proton + pyruvate  (cytosol)
   Genes: 879090.7.peg.2735

3. dihydropteroate synthase
   2-Amino-4-hydroxy-6-hydroxymethyl-7,8-dihydropteridine + 4-Aminobenzoate -> Dihydropteroate + Water  (cytosol)
   Genes: 879090.7.peg.223

4. dihydrofolate synthase, EC 6.3.2.12, 6.3.2.17
   ATP + Dihydropteroate + L-glutamate(1-) -> ADP + 7,8-Dihydrofolate + proton + hydrogenphosphate  (cytosol)
   Genes: 879090.7.peg.1528 and 879090.7.peg.1528

5. dihydrofolate reductase
   7,8-Dihydrofolate + Nicotinamide adenine dinucleotide phosphate <-> Folate + Nicotinamide adenine dinucleotide phosphate - reduced  (cytosol)
   Genes: 879090.7.peg.1849 or 879090.7.peg.2491

6. Dihydrofolate Reductase, EC 1.5.1.3
   7,8-Dihydrofolate + proton + Nicotinamide adenine dinucleotide phosphate - reduced <-> Nicotinamide adenine dinucleotide phosphate + 5,6,7,8-Tetrahydrofolate  (cytosol)
   Genes: 879090.7.peg.1849 or 879090.7.peg.2491

7. Folylpolyglutamate Synthetase
   ATP + 4 L-glutamate(1-) + 5,6,7,8-Tetrahydrofolate -> pentaglutamyl folate (THF) + ADP + 3 Water + proton + hydrogenphosphate  (cytosol)
   Genes: 879090.7.peg.1530

8. TetrahydrofolateL-glutamate gamma-ligase (ADP-forming), EC 6.3.2.17
   ATP + L-glutamate(1-) + 5,6,7,8-Tetrahydrofolate -> ADP + proton + hydrogenphosphate + Tetrahydrofolyl-[Glu](2)  (cytosol)
   Genes: 879090.7.peg.1528 and 879090.7.peg.1528

9. Formate-Tetrahydrofolate Ligase
   ATP + Formate + 5,6,7,8-Tetrahydrofolate -> 10-Formyltetrahydrofolate + ADP + hydrogenphosphate  (cytosol)
   Genes: 879090.7.peg.1852

10. Folylpolyglutamate Synthetase (10Fthf)
   10-Formyltetrahydrofolate + ATP + 4 L-glutamate(1-) -> 10-formyltetrahydrofolate-[Glu](5) + ADP + 3 Water + proton + hydrogenphosphate  (cytosol)
   Genes: 879090.7.peg.1528 and 879090.7.peg.1528

11. Methenyltetrahydrofolate Cyclohydrolase, EC 1.5.1.15, 3.5.4.9
   Water + 5,10-Methenyltetrahydrofolate <-> 10-Formyltetrahydrofolate + proton  (cytosol)
   Genes: (879090.7.peg.1334 and 879090.7.peg.1334) or 879090.7.peg.1852

12. dihydropteroate synthase, EC 2.5.1.15
   4-Aminobenzoate + 6-hydroxymethyl-dihydropterin pyrophosphate -> Dihydropteroate + Diphosphate  (cytosol)
   Genes: 879090.7.peg.223

13. dihydropteroate synthase, EC 2.5.1.15
   2-Amino-4-hydroxy-6-hydroxymethyl-7,8-dihydropteridine diphosphate + 4-Aminobenzoate -> Dihydropteroate + Diphosphate  (cytosol)
   Genes: 879090.7.peg.223

14. alkaline phosphatase (Dihydroneopterin), EC 3.1.3.1
   7,8-dihydroneopterin 3-triphosphate(4-) + 3 Water -> Dihydroneopterin + 2 proton + 3 hydrogenphosphate  (cytosol)

15. dihydroneopterin aldolase
   Dihydroneopterin -> 2-Amino-4-hydroxy-6-hydroxymethyl-7,8-dihydropteridine + glycolaldehyde  (cytosol)
   Genes: 879090.7.peg.224

16. 2-amino-4-hydroxy-6-hydroxymethyldihydropteridine diphosphokinase
   2-Amino-4-hydroxy-6-hydroxymethyl-7,8-dihydropteridine + ATP -> 2-Amino-4-hydroxy-6-hydroxymethyl-7,8-dihydropteridine diphosphate + AMP + proton  (cytosol)
   Genes: 879090.7.peg.225

17. dihydroneopterin aldolase
   Dihydroneopterin -> 6-hydroxymethyl dihydropterin + glycolaldehyde  (cytosol)
   Genes: 879090.7.peg.224

18. 6-hydroxymethyl-dihydropterin pyrophosphokinase, EC 2.7.6.3
   6-hydroxymethyl dihydropterin + ATP -> 6-hydroxymethyl-dihydropterin pyrophosphate + AMP + proton  (cytosol)
   Genes: 879090.7.peg.225

19. 5-Formethyltetrahydrofolate Cyclo-Ligase, EC 6.3.3.2
   5-formyltetrahydrofolate(2-) + ATP -> ADP + 5,10-Methenyltetrahydrofolate + hydrogenphosphate  (cytosol)
   Genes: 879090.7.peg.1310

20. Methylenetetrahydrofolate Dehydrogenase (NADP), EC 1.5.1.5
   5,10-Methylenetetrahydrofolate + Nicotinamide adenine dinucleotide phosphate <-> 5,10-Methenyltetrahydrofolate + Nicotinamide adenine dinucleotide phosphate - reduced  (cytosol)
   Genes: 879090.7.peg.1334 and 879090.7.peg.1334

21. methylenetetrahydrofolate reductase NADPH2
   5-Methyltetrahydrofolate + Nicotinamide adenine dinucleotide phosphate <-> 2 proton + 5,10-Methylenetetrahydrofolate + Nicotinamide adenine dinucleotide phosphate - reduced  (cytosol)
   Genes: 879090.7.peg.1654

22. 5-Methyltetrahydrofolate:NAD+ Oxidoreductase / Ec:1.5.1.20
   5-Methyltetrahydrofolate + Nicotinamide adenine dinucleotide <-> 2 proton + 5,10-Methylenetetrahydrofolate + Nicotinamide adenine dinucleotide - reduced  (cytosol)
   Genes: 879090.7.peg.1654

23. GTP 7, 8-8, 9-Dihydrolase, EC 3.5.4.16
   GTP + Water -> Formamidopyrimidine nucleoside triphosphate  (cytosol)
   Genes: 879090.7.peg.1909

24. Formamidopyrimidine Nucleoside Triphosphate 7, 8-8, 9-Dihydrolase, EC 3.5.4.16
   Formamidopyrimidine nucleoside triphosphate + Water -> 2,5-Diaminopyrimidine nucleoside triphosphate + Formate + proton  (cytosol)
   Genes: 879090.7.peg.1909

25. GTP 7, 8-8, 9-Dihydrolase, EC 3.5.4.16
   2,5-Diaminopyrimidine nucleoside triphosphate -> 2,5-Diamino-6-(5-triphosphoryl-3,4-trihydroxy-2-oxopentyl)- amino-4-oxopyrimidine  (cytosol)
   Genes: 879090.7.peg.1909

26. 2-Amino-4-Hydroxy-6- (Erythro-1, 2, 3-Trihydroxypropyl) Dihydropteridine Triphosphate 7, 8-8, 9-Dihydrolase, EC 3.5.4.16
   7,8-dihydroneopterin 3-triphosphate(4-) + Water -> 2,5-Diamino-6-(5-triphosphoryl-3,4-trihydroxy-2-oxopentyl)- amino-4-oxopyrimidine  (cytosol)
   Genes: 879090.7.peg.1909